# Sulfur cycle - Alcaligenes faecalis ZD02
KEGG pathway afa01320
Organism: Alcaligenes faecalis ZD02 (Prokaryotes > Bacteria > Betaproteobacteria > Alcaligenes)
Genes are placed on KEGG's reference pathway by orthology. The organism may not use every step.
Class: Pathway map

Assimilatory sulfate reduction, sulfate => H2S (module M00176, partly present)
Step 1: Sulfate => Adenylyl sulfate. ATP + Sulfate <=> Diphosphate + Adenylyl sulfate (R00529, EC 2.7.7.4). Catalysed by sulfate adenylyltransferase subunit 1: UZ73_14965; sulfate adenylyltransferase subunit 2: UZ73_14970; sulfate adenylyltransferase: UZ73_02605.
Step 2: Adenylyl sulfate => 3'-Phosphoadenylyl sulfate. Reaction R00509. No gene is listed for this step.
Step 3: 3'-Phosphoadenylyl sulfate => Sulfite. Thioredoxin + 3'-Phosphoadenylyl sulfate <=> Thioredoxin disulfide + Sulfite + Adenosine 3',5'-bisphosphate (R02021, EC 1.8.4.8). Catalysed by phosphoadenosine phosphosulfate reductase: UZ73_14975.
Step 4: Sulfite => Hydrogen sulfide. Hydrogen sulfide + 3 NADP+ + 3 H2O <=> Sulfite + 3 NADPH + 3 H+ (R00858, EC 1.8.1.2). Catalysed by sulfite reductase (NADPH) flavoprotein alpha-component: UZ73_11080; sulfite reductase (NADPH) hemoprotein beta-component: UZ73_11075.

Further reactions
Thiosulfate => Tetrathionate. 2 Thiosulfate + 2 Ferricytochrome c <=> Tetrathionate + 2 Ferrocytochrome c (R00029, EC 1.8.2.2). Catalysed by thiosulfate dehydrogenase: UZ73_16020, UZ73_18295.
Thiosulfate => Sulfate. Thiosulfate + 5 H2O + 8 Ferricytochrome c <=> 2 Sulfate + 8 Ferrocytochrome c + 10 H+ (R10151). Catalysed by sulfur-oxidizing protein SoxY: UZ73_15980; sulfur-oxidizing protein SoxZ: UZ73_15975.
Hydrogen sulfide => Sulfur. Hydrogen sulfide + 2 Ferricytochrome c <=> Sulfur + 2 Ferrocytochrome c + 2 H+ (R09499, EC 1.8.2.3). Catalysed by sulfide dehydrogenase [flavocytochrome c] flavoprotein chain: UZ73_15965; cytochrome subunit of sulfide dehydrogenase: UZ73_15970.
Links Tetrathionate and Thiosulfate. Tetrathionate + 2 e- <=> 2 Thiosulfate (R10150). Catalysed by tetrathionate reductase subunit A: UZ73_18460; tetrathionate reductase subunit B: UZ73_18470; tetrathionate reductase subunit C: UZ73_18465.

Modules complete in this genome
Sulfide oxidation, sulfide => sulfur (M00985)
